Fructose and mannose metabolism in Methylobacterium nodulans (strain ORS2060 / LMG 21967)
Subsystem of Path2Models BMID000000141570, a genome-scale metabolic model of Methylobacterium nodulans (strain ORS2060 / LMG 21967). It holds 20 reactions and 33 genes.
The model assigns no subsystems; reactions are grouped by the KEGG pathway of their KEGG reaction, so a group may be only a fragment of its pathway. Arrows are two-way because the pipeline did not curate directions.

reaction | equation | compartment | EC | gene rule | PMID
MNXR2184_i: D-fructose-1,6-bisphosphate D-glyceraldehyde-3-phosphate-lyase (glycerone-phosphate-forming) | D-fructofuranose 1,6-bisphosphate(4-) ⇌ D-glyceraldehyde 3-phosphate + glycerone phosphate | intracellular | 4.1.2.13 | Mnod_3208 or Mnod_7283 or MetaCyc_GCZK_4695_MONOMER or MetaCyc_GCZK_3235_MONOMER or MetaCyc_GCZK_7367_MONOMER | -
MNXR5115_i: D-glyceraldehyde-3-phosphate aldose-ketose-isomerase | glycerone phosphate ⇌ D-glyceraldehyde 3-phosphate | intracellular | 5.3.1.1 | Mnod_5571 or MetaCyc_GCZK_5629_MONOMER | -
MNXR2185_i: D-Fructose 1-phosphate D-glyceraldehyde-3-phosphate-lyase | D-glyceraldehyde + glycerone phosphate ⇌ D-fructofuranose 1-phosphate(2-) | intracellular | 4.1.2.13 | Mnod_3208 or Mnod_7283 or MetaCyc_GCZK_4695_MONOMER or MetaCyc_GCZK_3235_MONOMER or MetaCyc_GCZK_7367_MONOMER | -
MNXR2194_i: L-Fuculose-1-phosphate lactaldehyde-lyase | (S)-lactaldehyde + glycerone phosphate ⇌ L-fuculose 1-phosphate(2-) | intracellular | 4.1.2.17 | Mnod_4810 | -
MNXR39683_i: D-Fructose-1,6-bisphosphate 1-phosphohydrolase | H2O + D-fructofuranose 1,6-bisphosphate(4-) ⇌ beta-D-fructofuranose 6-phosphate(2-) + phosphate | intracellular | 3.1.3.11 | Mnod_0319 or Mnod_3263 or MetaCyc_GCZK_3290_MONOMER or MetaCyc_GCZK_327_MONOMER | -
MNXR35952_i: ATP:D-fructose 6-phosphotransferase | H(+) + ADP + beta-D-fructofuranose 6-phosphate(2-) ⇌ beta-D-fructofuranose + ATP | intracellular | 2.7.1.1, 2.7.1.4 | Mnod_0310 | -
MNXR35641_i: D-mannose-6-phosphate aldose-ketose-isomerase | beta-D-fructofuranose 6-phosphate(2-) ⇌ D-mannopyranose 6-phosphate(2-) | intracellular | 5.3.1.8 | Mnod_0875 or Mnod_1185 or Mnod_6330 | -
MNXR15097_i: Protein-N(pai)-phosphohistidine:sugar N(pai)-phosphotransferase | 2 H(+) + D-mannopyranose 6-phosphate(2-) + Protein histidine ⇌ D-mannopyranose + Protein N(pi)-phospho-L-histidine | intracellular | 2.7.1.69 | Mnod_5436 | -
MNXR2949_i: ATP:D-mannose 6-phosphotransferase | H(+) + D-mannopyranose 6-phosphate(2-) + ADP ⇌ D-mannopyranose + ATP | intracellular | 2.7.1.1, 2.7.1.7 | Mnod_5436 | -
MNXR4351_i: D-mannose 6-phosphate 1,6-phosphomutase | alpha-D-mannose 1-phosphate(2-) ⇌ D-mannopyranose 6-phosphate(2-) | intracellular | 5.4.2.8 | Mnod_1184 | -
MNXR39690_i: diphosphate:D-fructose-6-phosphate 1-phosphotransferase | H(+) + D-fructofuranose 1,6-bisphosphate(4-) + phosphate ⇌ diphosphate(3-) + beta-D-fructofuranose 6-phosphate(2-) | intracellular | 2.7.1.90 | Mnod_0681 or Mnod_0319 or Mnod_3263 or MetaCyc_GCZK_689_MONOMER | -
MNXR39694_i: ATP:D-fructose-6-phosphate 1-phosphotransferase | H(+) + D-fructofuranose 1,6-bisphosphate(4-) + ADP ⇌ ATP + beta-D-fructofuranose 6-phosphate(2-) | intracellular | 2.7.1.11 | Mnod_0319 or Mnod_3263 or MetaCyc_GCZK_689_MONOMER | -
MNXR3412_i: GTP:alpha-D-mannose-1-phosphate guanylyltransferase | H(+) + GTP + alpha-D-mannose 1-phosphate(2-) ⇌ diphosphate(3-) + GDP-alpha-D-mannose | intracellular | 2.7.7.13 | Mnod_0875 or Mnod_1185 or Mnod_6330 | -
MNXR2783_i: GDP-mannose 4,6-hydro-lyase (GDP-4-dehydro-6-deoxy-D-mannose-forming) | H2O + GDP-4-dehydro-6-deoxy-alpha-D-mannose(2-) ⇌ GDP-alpha-D-mannose | intracellular | 4.2.1.47 | Mnod_3187 or Mnod_6329 or MetaCyc_GCZK_3214_MONOMER or MetaCyc_GCZK_6399_MONOMER | -
MNXR6837_i: GDP-D-mannose:NAD+ 6-oxidoreductase | H2O + 2 NAD(+) + GDP-alpha-D-mannose ⇌ 3 H(+) + 2 NADH(2-) + GDP-D-mannuronate | intracellular | 1.1.1.132 | Mnod_5882 or MetaCyc_GCZK_5942_MONOMER | -
MNXR55693_i: GDP:D-mannose-1-phosphate guanylyltransferase | H(+) + GDP-alpha-D-mannose + phosphate ⇌ H(+) + GDP(2-) + alpha-D-mannose 1-phosphate(2-) | intracellular | 2.7.7.22 | Mnod_0875 or Mnod_1185 or Mnod_6330 or MetaCyc_GCZK_884_MONOMER or MetaCyc_GCZK_1196_MONOMER or MetaCyc_GCZK_5666_MONOMER or MetaCyc_GCZK_6400_MONOMER | -
MNXR2597_i: GDP-L-fucose:NADP+ 4-oxidoreductase (3,5-epimerizing) | H(+) + GDP-4-dehydro-6-deoxy-alpha-D-mannose(2-) + NADPH ⇌ GDP-beta-L-fucose(2-) + NADP(+) | intracellular | 1.1.1.271 | Mnod_6328 | -
MNXR8551_i: L-Rhamnonate hydro-lyase | H2O + 2-dehydro-3-deoxy-L-rhamnonate ⇌ L-rhamnonate | intracellular | 4.2.1.90 | Mnod_6625 | -
MNXR15054_i: R02438 | L-rhamnofuranose ⇌ L-rhamnopyranose | intracellular | - | - | -
MNXR15409_i: Poly(beta-D-1,4-mannuronide) lyase | alginate ⇌ alginate | intracellular | 4.2.2.11, 4.2.2.3 | Mnod_5878 | -